Purine and Pyrimidine Biosynthesis in Escherichia coli (genome 562.50220)
Subsystem of BiGGr 562_50220, a genome-scale metabolic model of Escherichia coli (genome 562.50220). It holds 26 reactions and 21 genes.
The model file names no subsystems; reactions are grouped by the subsystem or pathway that their identifiers have in BiGG, VMH, KEGG or MetaCyc, so a group may be only a fragment of its pathway.

1. dihydroorotase, EC 3.5.2.3
   (S)-dihydroorotate + water ⇌ N-carbamoyl-L-aspartate(2-) + hydron  (cytosol)
   Genes: EKAEDLHP_04351
   Rhea 24296

2. orotidine-5'-phosphate decarboxylase, EC 4.1.1.23
   hydron + orotidine 5'-phosphate(3-) → carbon dioxide + uridine 5'-monophosphate(2-)  (cytosol)
   Genes: EKAEDLHP_04148
   Rhea 11596

3. GMP reductase, EC 1.7.1.7
   guanosine 5'-monophosphate(2-) + 2 hydron + NADPH(4-) → IMP(2-) + NADP(3-) + ammonium  (cytosol)
   Genes: EKAEDLHP_00890
   Rhea 17185

4. IMP cyclohydrolase, EC 2.1.2.3, 3.5.4.10
   water + IMP(2-) ⇌ 5-formamido-1-(5-phospho-D-ribosyl)imidazole-4-carboxamide(2-)  (cytosol)
   Genes: EKAEDLHP_01376
   Rhea 18445

5. phosphoribosylaminoimidazolecarboxamide formyltransferase, EC 2.1.2.3
   (6R)-10-formyltetrahydrofolate(2-) + 5-amino-1-(5-phospho-D-ribosyl)imidazole-4-carboxamide(2-) ⇌ 5-formamido-1-(5-phospho-D-ribosyl)imidazole-4-carboxamide(2-) + (6S)-5,6,7,8-tetrahydrofolate(2-)  (cytosol)
   Genes: EKAEDLHP_01376
   Rhea 22192

6. phosphoribosylglycinamide formyltransferase, EC 2.1.2.2
   (6R)-10-formyltetrahydrofolate(2-) + N(1)-(5-phospho-beta-D-ribosyl)glycinamide(1-) ⇌ N(2)-formyl-N(1)-(5-phospho-beta-D-ribosyl)glycinamide(2-) + hydron + (6S)-5,6,7,8-tetrahydrofolate(2-)  (cytosol)
   Genes: EKAEDLHP_02918
   Rhea 15053

7. phosphoribosylformylglycinamidine synthase, EC 6.3.5.3
   ATP(4-) + N(2)-formyl-N(1)-(5-phospho-beta-D-ribosyl)glycinamide(2-) + L-glutamine + water → ADP(3-) + 2-formamido-N(1)-(5-O-phosphonato-beta-D-ribosyl)acetamidine + L-glutamate(1-) + hydron + hydrogenphosphate  (cytosol)
   Genes: EKAEDLHP_02860
   Rhea 17129

8. phosphoribosylglycinamide synthase, EC 6.3.4.13
   ATP(4-) + glycine + 5-phospho-beta-D-ribosylaminium(1-) ⇌ ADP(3-) + N(1)-(5-phospho-beta-D-ribosyl)glycinamide(1-) + hydron + hydrogenphosphate  (cytosol)
   Genes: EKAEDLHP_01377
   Rhea 17453

9. GAR transformylase-T, EC 2.1.2, 2.1.2.-
   ATP(4-) + formate + N(1)-(5-phospho-beta-D-ribosyl)glycinamide(1-) → ADP(3-) + N(2)-formyl-N(1)-(5-phospho-beta-D-ribosyl)glycinamide(2-) + hydron + hydrogenphosphate  (cytosol)
   Genes: EKAEDLHP_03568
   Rhea 24829

10. IMP dehydrogenase, EC 1.1.1.205
   water + IMP(2-) + NAD(1-) → hydron + NADH(2-) + 5'-xanthylate(2-)  (cytosol)
   Genes: EKAEDLHP_02909
   Rhea 11708

11. GMP synthase, EC 6.3.5.2
   ATP(4-) + L-glutamine + water + 5'-xanthylate(2-) → adenosine 5'-monophosphate(2-) + L-glutamate(1-) + guanosine 5'-monophosphate(2-) + 2 hydron + diphosphate(3-)  (cytosol)
   Genes: EKAEDLHP_02910
   Rhea 11680

12. adenylsuccinate lyase, EC 4.3.2.2
   N(6)-(1,2-dicarboxylatoethyl)-AMP(4-) ⇌ adenosine 5'-monophosphate(2-) + fumarate(2-)  (cytosol)
   Genes: EKAEDLHP_04283
   Rhea 16853

13. adenylosuccinate lyase, EC 4.3.2.2
   SAICAR(4-) ⇌ 5-amino-1-(5-phospho-D-ribosyl)imidazole-4-carboxamide(2-) + fumarate(2-)  (cytosol)
   Genes: EKAEDLHP_04283
   Rhea 23920

14. Fumarate dependent DHORD, EC 1.3.98.1
   (S)-dihydroorotate + fumarate(2-) → orotate + succinate(2-)  (cytosol)
   Rhea 30059

15. orotate phosphoribosyltransferase, EC 2.4.2.10
   orotidine 5'-phosphate(3-) + diphosphate(3-) ⇌ orotate + 5-O-phosphonato-alpha-D-ribofuranosyl diphosphate(5-)  (cytosol)
   Genes: EKAEDLHP_01775
   Rhea 10380

16. glutamine phosphoribosyldiphosphate amidotransferase, EC 2.4.2.14
   L-glutamine + water + 5-O-phosphonato-alpha-D-ribofuranosyl diphosphate(5-) → L-glutamate(1-) + diphosphate(3-) + 5-phospho-beta-D-ribosylaminium(1-)  (cytosol)
   Genes: EKAEDLHP_03106
   Rhea 14905

17. GMP synthase, EC 6.3.5.2
   ATP(4-) + ammonium + 5'-xanthylate(2-) → adenosine 5'-monophosphate(2-) + guanosine 5'-monophosphate(2-) + 2 hydron + diphosphate(3-)  (cytosol)
   Genes: EKAEDLHP_02910
   Rhea 18301

18. adenylosuccinate synthase, EC 6.3.4.4
   L-aspartate(1-) + GTP(4-) + IMP(2-) → N(6)-(1,2-dicarboxylatoethyl)-AMP(4-) + GDP(3-) + 2 hydron + hydrogenphosphate  (cytosol)
   Genes: EKAEDLHP_01200
   Rhea 15753

19. dihydroorotic acid (menaquinone-8)
   (S)-dihydroorotate + menaquinone-8 → menaquinol-8 + orotate  (cytosol)
   Genes: EKAEDLHP_04466
   Rhea 29199

20. phosphoribosylaminoimidazole carboxylase (mutase rxn), EC 5.4.99.18
   5-amino-1-(5-phosphonato-D-ribosyl)imidazole-4-carboxylate ⇌ 5-carboxylatoamino-1-(5-O-phosphonato-D-ribosyl)imidazole(3-)  (cytosol)
   Genes: EKAEDLHP_00432
   Rhea 13193

21. dihydoorotic acid dehydrogenase (quinone8)
   (S)-dihydroorotate + ubiquinone-8 → orotate + ubiquinol-8  (cytosol)
   Genes: EKAEDLHP_04466
   Rhea 28687

22. CTP synthase (glutamine), EC 6.3.4.2
   ATP(4-) + L-glutamine + water + UTP(4-) → ADP(3-) + CTP(4-) + L-glutamate(1-) + 2 hydron + hydrogenphosphate  (cytosol)
   Genes: EKAEDLHP_02667
   Rhea 26426

23. phosphoribosylaminoimidazolesuccinocarboxamide synthase, EC 6.3.2.6
   5-amino-1-(5-phosphonato-D-ribosyl)imidazole-4-carboxylate + L-aspartate(1-) + ATP(4-) → SAICAR(4-) + ADP(3-) + hydron + hydrogenphosphate  (cytosol)
   Genes: EKAEDLHP_02945
   Rhea 22628

24. yUMP synthetase
   D-ribofuranose 5-phosphate(2-) + uracil ⇌ water + pseudouridine 5'-phosphate(2-)  (cytosol)
   Genes: EKAEDLHP_03241
   Rhea 18337

25. pseudouridine kinase
   ATP(4-) + pseudouridine → ADP(3-) + hydron + pseudouridine 5'-phosphate(2-)  (cytosol)
   Genes: EKAEDLHP_03240
   Rhea 22448

26. Purine Nucleoside Phorphoramidase
   N(epsilon)-(5'-guanylyl)-N(alpha)-acetyl-L-lysine methyl ester(1-) + water → guanosine 5'-monophosphate(2-) + N(alpha)-acetyl-L-lysine methyl ester(1+)  (cytosol)
   Genes: EKAEDLHP_04311
   Rhea 33395